Amino sugar and nucleotide sugar metabolism in Gardnerella vaginalis 409-05
Subsystem of 553190.4 (emmamglass/PATHGENN), a genome-scale metabolic model of Gardnerella vaginalis 409-05. It holds 7 reactions and 6 genes.
The model file names no subsystems; reactions are grouped by the subsystem or pathway that their identifiers have in BiGG, VMH, KEGG or MetaCyc, so a group may be only a fragment of its pathway.
The model names genes by KEGG entries, such as vig:BKP57_05100. These are probably homologs, not this organism's own genes.

- Chitobiose + H2O <-> 2 N-Acetyl-beta-D-glucosamine in the cytosol. chitobiose N-acetylglucosaminohydrolase (EC 3.2.1.52), encoded by vig:BKP57_05100.
- D-Glucosamine phosphate <-> D-Glucosamine1-phosphate in the cytosol. Phosphoglucosamine Mutase (EC 5.4.2.10), encoded by gva:HMPREF0424_1148.
- D-Glucosamine1-phosphate + Acetyl-CoA -> CoA + H+ + N-Acetyl-D-glucosamine1-phosphate in the cytosol. Glucosamine-1-Phosphate N-Acetyltransferase (EC 2.3.1.157), encoded by gva:HMPREF0424_1013.
- UTP + N-Acetyl-D-glucosamine1-phosphate <-> UDP-N-acetylglucosamine + PPi in the cytosol. Udp-N-Acetylglucosamine Diphosphorylase (EC 2.7.7.23), encoded by gva:HMPREF0424_1013.
- UDP-N-acetylglucosamine + Phosphoenolpyruvate -> UDP-N-acetylglucosamine enolpyruvate + Phosphate in the cytosol. Phosphoenolpyruvate:Udp-N-Acetyl-D-Glucosamine 1-Carboxyvinyl-Transferase (EC 2.5.1.7), encoded by bcv:Bcav_3260 or gva:HMPREF0424_0206.
- NADP + UDP-MurNAc <-> NADPH + H+ + UDP-N-acetylglucosamine enolpyruvate in the cytosol. UDP-N-acetylmuramate:NADP+ oxidoreductase (EC 1.1.1.158, 1.3.1.98), encoded by gva:HMPREF0424_0240.
- UDP-MurNAc + NAD <-> NADH + H+ + UDP-N-acetylglucosamine enolpyruvate in the cytosol. UDP-N-acetylmuramate:NADP+ oxidoreductase (EC 1.1.1.158, 1.3.1.98), encoded by gva:HMPREF0424_0240.